One subsystem of AGORA 1.03 Eubacterium ventriosum ATCC 27560, a genome-scale metabolic model of Eubacterium ventriosum ATCC 27560: 15 reactions and 15 genes.

- 2 ATP + L-glutamine + Water + Bicarbonate → 2 ADP + Carbamoyl phosphate + L-glutamate(1-) + 2 proton + hydrogenphosphate in the cytosol. Carbamoyl-Phosphate Synthase (Glutamine-Hydrolysing) (EC 6.3.5.5), encoded by 411463.4.peg.2516 and 411463.4.peg.2517.
- L-aspartate(1-) + Carbamoyl phosphate → N-Carbamoyl-L-aspartate + proton + hydrogenphosphate in the cytosol. aspartate carbamoyltransferase (EC 2.1.3.2), encoded by 411463.4.peg.381.
- (S)-dihydroorotate + Water ⇌ N-Carbamoyl-L-aspartate + proton in the cytosol. Dihydroorotase (EC 3.5.2.3), encoded by 411463.4.peg.603.
- ATP + L-glutamine + Water + UTP → ADP + CTP + L-glutamate(1-) + 2 proton + hydrogenphosphate in the cytosol. CTP Synthase (Glutamine) (EC 6.3.4.2), encoded by 411463.4.peg.207.
- (S)-dihydroorotate + Ubiquinone-8 → Orotate + Ubiquinol-8 in the cytosol. dihydoorotic acid dehydrogenase (quinone8), encoded by 411463.4.peg.605 and 411463.4.peg.606.
- Orotate + 5-Phospho-alpha-D-ribose 1-diphosphate → Orotidine 5-phosphate + Diphosphate in the cytosol. Orotidine-5-phosphate pyrophosphate phosphoribosyltransferase, encoded by 411463.4.peg.607.
- proton + Orotidine 5-phosphate → carbon dioxide + UMP in the cytosol. Orotidine-5-Phosphate Decarboxylase (EC 4.1.1.23), encoded by 411463.4.peg.604.
- (S)-dihydroorotate + Menaquinone 8 → Menaquinol 8 + Orotate in the cytosol. dihydroorotic acid (menaquinone-8), encoded by 411463.4.peg.605 and 411463.4.peg.606.
- (S)-dihydroorotate + Fumarate → Orotate + Succinate in the cytosol. Fumarate dependent DHORD (EC 1.3.98.1), no gene assigned.
- (S)-dihydroorotate + O2 → Hydrogen peroxide + Orotate in the cytosol. (S)-Dihydroorotateoxygen oxidoreductase (EC 1.3.99.11), encoded by 411463.4.peg.605 and 411463.4.peg.606.
- ATP + Uridine → ADP + proton + UMP in the cytosol. Uridine Kinase (ATP:Uridine) (EC 2.7.1.213, 2.7.1.48), encoded by 411463.4.peg.376.
- GTP + Uridine → GDP + proton + UMP in the cytosol. uridine kinase (GTP:Uridine) (EC 2.7.1.48), encoded by 411463.4.peg.376.
- ITP(3-) + Uridine → proton + IDP(3-) + UMP in the cytosol. Urik3 (EC 2.7.1.48), encoded by 411463.4.peg.376.
- dTTP + Uridine → dTDP + proton + UMP in the cytosol. uridine kinase (dTTP:Uridine), no gene assigned.
- alpha-D-Ribose 5-phosphate + uracil ⇌ Water + Pseudouridine 5-phosphate in the cytosol. yUMP synthetase, encoded by (411463.4.peg.1565 and 411463.4.peg.915) or (411463.4.peg.1787 and 411463.4.peg.29 and 411463.4.peg.30).

Subsystem: Pyrimidine synthesis